Inositol phosphate metabolism in Escherichia coli LF82
Subsystem of Path2Models BMID000000142365, a genome-scale metabolic model of Escherichia coli LF82. It holds 6 reactions and 5 genes.
The model assigns no subsystems; reactions are grouped by the KEGG pathway of their KEGG reaction, so a group may be only a fragment of its pathway. Arrows are two-way because the pipeline did not curate directions.

1. D-glyceraldehyde-3-phosphate aldose-ketose-isomerase, EC 5.3.1.1
   glycerone phosphate <=> D-glyceraldehyde 3-phosphate  (intracellular)
   Genes: LF82_2292 or MetaCyc_GJE3_3996_MONOMER

2. myo-inositol-hexakisphosphate 4-phosphohydrolase, EC 3.1.3.26, 3.1.3.62
   H2O + 1D-myo-inositol hexakisphosphate <=> 1D-myo-inositol 1,2,3,5,6-pentakisphosphate(10-) + phosphate  (intracellular)
   Genes: LF82_0100

3. 1D-myo-Inositol 4-phosphate phosphohydrolase, EC 3.1.3.25
   H2O + 1D-myo-inositol 4-phosphate(2-) <=> myo-inositol + phosphate  (intracellular)
   Genes: LF82_2207

4. 1D-myo-Inositol 3-phosphate phosphohydrolase, EC 3.1.3.25
   H2O + 1D-myo-inositol 3-phosphate(2-) <=> myo-inositol + phosphate  (intracellular)
   Genes: LF82_2207 or MetaCyc_GJE3_2521_MONOMER

5. 1D-myo-Inositol 1-phosphate phosphohydrolase, EC 3.1.3.25
   H2O + 1D-myo-inositol 1-phosphate(2-) <=> myo-inositol + phosphate  (intracellular)
   Genes: LF82_2207

6. 1D-myo-inositol-3-phosphate lyase (isomerizing), EC 5.5.1.4
   beta-D-glucose 6-phosphate(2-) <=> 1D-myo-inositol 3-phosphate(2-)  (intracellular)

Genes: LF82_2292, MetaCyc_GJE3_3996_MONOMER, LF82_2207, MetaCyc_GJE3_2521_MONOMER, LF82_0100